4-aminobutanoate degradation I in an organism or community that the file does not name
Subsystem of filtered-Reactions.tbl (DriesClose/Validation-PaRMMoSaHN), a genome-scale metabolic model of an organism or community that the file does not name. It holds 3 reactions and 3 genes.

reaction | equation | compartment | EC | gene rule | PMID
beta-alanine:2-oxoglutarate aminotransferase | 2-Oxoglutarate + beta-Alanine ⇌ L-Glutamate + 3-Oxopropanoate | cytosol | 2.6.1.19 | BCPNCO_07120 or BCPNCO_07445 | -
4-Aminobutanoate:2-oxoglutarate aminotransferase | 2-Oxoglutarate + GABA ⇌ L-Glutamate + 4-Oxobutanoate | cytosol | 2.6.1.19 | BCPNCO_07445 | -
Succinate-semialdehyde:NAD+ oxidoreductase | H2O + NAD + 4-Oxobutanoate → 2 H+ + NADH + Succinate | cytosol | 1.2.1.24 | BCPNCO_18690 | -

Genes: BCPNCO_18690, BCPNCO_07120, BCPNCO_07445